A KEGG organism pathway
Organism: Hymenobacter taeanensis (Prokaryotes > Bacteria > Bacteroidota > Hymenobacter) (part 3 of 3)
Genes are placed on KEGG's reference pathway by orthology. The organism may not use every step.

Further reactions
* sn-Glycerol 3-phosphate <=> Glycerone phosphate. sn-Glycerol 3-phosphate + FAD <=> Glycerone phosphate + FADH2 (R00848, EC 1.1.5.3). Catalysed by glycerol-3-phosphate dehydrogenase: HMJ29_11810.
* sn-Glycerol 3-phosphate <=> 1-Acyl-sn-glycerol 3-phosphate. Acyl phosphate + sn-Glycerol 3-phosphate <=> 1-Acyl-sn-glycerol 3-phosphate + Orthophosphate (R12241, EC 2.3.1.275). Catalysed by acyl phosphate:glycerol-3-phosphate acyltransferase: plsY (HMJ29_09715).
* D-Ribulose 5-phosphate <=> D-Xylulose 5-phosphate (R01529, EC 5.1.3.1). Catalysed by ribulose-phosphate 3-epimerase: rpe (HMJ29_17545).
* 2-Polyprenyl-6-methoxy-1,4-benzoquinone <=> 2-Polyprenyl-3-methyl-6-methoxy-1,4-benzoquinone. 2-Polyprenyl-6-methoxy-1,4-benzoquinone + S-Adenosyl-L-methionine <=> 2-Polyprenyl-3-methyl-6-methoxy-1,4-benzoquinone + S-Adenosyl-L-homocysteine (R08774). Catalysed by demethylmenaquinone methyltransferase / 2-methoxy-6-polyprenyl-1,4-benzoquinol methylase: ubiE.
* D-Fructose 6-phosphate <=> D-Fructose 1,6-bisphosphate. ATP + D-Fructose 6-phosphate <=> ADP + D-Fructose 1,6-bisphosphate (R00756, EC 2.7.1.11). Catalysed by 6-phosphofructokinase 1: pfkA (HMJ29_19700); 6-phosphofructokinase 2: HMJ29_10465.
* D-Fructose 1,6-bisphosphate <=> Glycerone phosphate + D-Glyceraldehyde 3-phosphate (R01068, EC 4.1.2.13). Catalysed by fructose-bisphosphate aldolase, class II: fbaA (HMJ29_11370).
* D-Glyceraldehyde 3-phosphate <=> Glycerone phosphate (R01015, EC 5.3.1.1). Catalysed by triosephosphate isomerase (TIM): HMJ29_09695.
* D-Glyceraldehyde 3-phosphate <=> 3-Phospho-D-glyceroyl phosphate. D-Glyceraldehyde 3-phosphate + Orthophosphate + NAD+ <=> 3-Phospho-D-glyceroyl phosphate + NADH + H+ (R01061, EC 1.2.1.12). Catalysed by glyceraldehyde 3-phosphate dehydrogenase (phosphorylating): gap (HMJ29_19185).
* D-Glyceraldehyde 3-phosphate + D-Fructose 6-phosphate <=> D-Erythrose 4-phosphate + D-Xylulose 5-phosphate. D-Fructose 6-phosphate + D-Glyceraldehyde 3-phosphate <=> D-Erythrose 4-phosphate + D-Xylulose 5-phosphate (R01067, EC 2.2.1.1). Catalysed by transketolase: tkt (HMJ29_15275), HMJ29_19635, HMJ29_19645.
* D-Glyceraldehyde 3-phosphate + Sedoheptulose 7-phosphate <=> D-Xylulose 5-phosphate + D-Ribose 5-phosphate. Sedoheptulose 7-phosphate + D-Glyceraldehyde 3-phosphate <=> D-Ribose 5-phosphate + D-Xylulose 5-phosphate (R01641, EC 2.2.1.1). Catalysed by transketolase: tkt, HMJ29_19635, HMJ29_19645.
* D-Ribose 5-phosphate <=> 5-Phospho-alpha-D-ribose 1-diphosphate. ATP + D-Ribose 5-phosphate <=> AMP + 5-Phospho-alpha-D-ribose 1-diphosphate (R01049, EC 2.7.6.1). Catalysed by ribose-phosphate pyrophosphokinase: HMJ29_11230.
* D-Ribose 5-phosphate <=> D-Ribulose 5-phosphate (R01056, EC 5.3.1.6). Catalysed by ribose 5-phosphate isomerase A: rpiA (HMJ29_18370); ribose 5-phosphate isomerase B: rpiB (HMJ29_07290).
* D-Glyceraldehyde 3-phosphate + Sedoheptulose 7-phosphate <=> D-Erythrose 4-phosphate + D-Fructose 6-phosphate. Sedoheptulose 7-phosphate + D-Glyceraldehyde 3-phosphate <=> D-Erythrose 4-phosphate + D-Fructose 6-phosphate (R08575, EC 2.2.1.2). Catalysed by transaldolase: fsa (HMJ29_15340); transaldolase / glucose-6-phosphate isomerase: HMJ29_19260.
* D-Fructose 6-phosphate <=> D-Fructose 1,6-bisphosphate. D-Fructose 1,6-bisphosphate + H2O <=> D-Fructose 6-phosphate + Orthophosphate (R00762, EC 3.1.3.11). Catalysed by fructose-1,6-bisphosphatase I: fbp (HMJ29_14105), fbp (HMJ29_16310).
* 2-Oxoadipate <=> Glutaryl-CoA. 2-Oxoadipate + CoA + NAD+ <=> Glutaryl-CoA + CO2 + NADH + H+ (R01933, EC 1.2.1.-). Catalysed by dihydrolipoyl dehydrogenase: lpdA; 2-oxoglutarate dehydrogenase E2 component (dihydrolipoamide succinyltransferase): odhB, HMJ29_16520.
* Glutaryl-CoA <=> Crotonoyl-CoA. Glutaryl-CoA + Electron-transferring flavoprotein <=> Crotonoyl-CoA + Reduced electron-transferring flavoprotein + CO2 (R02488, EC 1.3.8.6). Catalysed by glutaryl-CoA dehydrogenase: HMJ29_03405.
* Indole <=> L-Tryptophan. L-Serine + Indole <=> L-Tryptophan + H2O (R00674, EC 4.2.1.20). Catalysed by tryptophan synthase alpha chain: HMJ29_14900; tryptophan synthase beta chain: trpB.
* L-Arginine <=> Urea + L-Ornithine. L-Arginine + H2O <=> L-Ornithine + Urea (R00551, EC 3.5.3.1). Catalysed by arginase: HMJ29_00980.
* L-Arginine <=> Agmatine. L-Arginine <=> Agmatine + CO2 (R00566, EC 4.1.1.19). Catalysed by arginine decarboxylase: HMJ29_00985.
* Agmatine <=> Putrescine. Agmatine + H2O <=> Putrescine + Urea (R01157, EC 3.5.3.11). Catalysed by agmatinase: speB (HMJ29_15815).
* Propanoyl-CoA <=> (S)-Methylmalonyl-CoA. ATP + Propanoyl-CoA + HCO3- <=> ADP + Orthophosphate + (S)-Methylmalonyl-CoA (R01859, EC 6.4.1.3). Catalysed by propionyl-CoA carboxylase beta subunit: HMJ29_12145.
* Prephenate <=> 3-(4-Hydroxyphenyl)pyruvate. Prephenate + NAD+ <=> 3-(4-Hydroxyphenyl)pyruvate + CO2 + NADH + H+ (R01728, EC 1.3.1.12). Catalysed by prephenate dehydrogenase: HMJ29_07155.
* Isocitrate <=> 2-Oxoglutarate. Isocitrate + NAD+ <=> 2-Oxoglutarate + CO2 + NADH + H+ (R00709, EC 1.1.1.41). Catalysed by isocitrate dehydrogenase (NAD+): HMJ29_07985.
* Isocitrate <=> Oxalosuccinate. Isocitrate + NADP+ <=> Oxalosuccinate + NADPH + H+ (R01899, EC 1.1.1.42). Catalysed by isocitrate dehydrogenase: icd (HMJ29_10645).
* Oxalosuccinate <=> 2-Oxoglutarate. Oxalosuccinate <=> 2-Oxoglutarate + CO2 (R00268, EC 1.1.1.42). Catalysed by isocitrate dehydrogenase: icd.
* (S)-Malate <=> Fumarate. (S)-Malate <=> Fumarate + H2O (R01082, EC 4.2.1.2). Catalysed by fumarate hydratase, class II: fumC (HMJ29_07110).
* D-Glucose 1-phosphate <=> alpha-D-Glucose 6-phosphate (R00959, EC 5.4.2.2). Catalysed by phosphoglucomutase: HMJ29_00090.
* alpha-D-Glucose 6-phosphate <=> beta-D-Glucose 6-phosphate (R02739, EC 5.3.1.9). Catalysed by transaldolase / glucose-6-phosphate isomerase: HMJ29_19260.
* beta-D-Glucose 6-phosphate <=> D-Glucono-1,5-lactone 6-phosphate. beta-D-Glucose 6-phosphate + NADP+ <=> D-Glucono-1,5-lactone 6-phosphate + NADPH + H+ (R02736, EC 1.1.1.363, 1.1.1.49). Catalysed by glucose-6-phosphate 1-dehydrogenase: zwf (HMJ29_18380).
* D-Glucono-1,5-lactone 6-phosphate <=> 6-Phospho-D-gluconate. D-Glucono-1,5-lactone 6-phosphate + H2O <=> 6-Phospho-D-gluconate (R02035, EC 3.1.1.31). Catalysed by 6-phosphogluconolactonase: pgl (HMJ29_18375); 6-phosphogluconolactonase: HMJ29_16005.
* 6-Phospho-D-gluconate <=> D-Ribulose 5-phosphate. 6-Phospho-D-gluconate + NADP+ <=> D-Ribulose 5-phosphate + CO2 + NADPH + H+ (R01528, EC 1.1.1.44). Catalysed by 6-phosphogluconate dehydrogenase: gndA (HMJ29_18385).
* 6-Phospho-D-gluconate <=> D-Ribulose 5-phosphate. 6-Phospho-D-gluconate + NAD+ <=> D-Ribulose 5-phosphate + CO2 + NADH + H+ (R10221, EC 1.1.1.343). Catalysed by 6-phosphogluconate dehydrogenase: gndA.
* beta-D-Glucose 6-phosphate <=> D-Glucono-1,5-lactone 6-phosphate. beta-D-Glucose 6-phosphate + NAD+ <=> D-Glucono-1,5-lactone 6-phosphate + NADH + H+ (R10907, EC 1.1.1.363). Catalysed by glucose-6-phosphate 1-dehydrogenase: zwf.
* alpha-D-Glucose 6-phosphate <=> beta-D-Fructose 6-phosphate (R02740, EC 5.3.1.9). Catalysed by transaldolase / glucose-6-phosphate isomerase: HMJ29_19260.
* alpha-D-Glucose 6-phosphate <=> D-Fructose 6-phosphate (R13199, EC 5.3.1.9). Catalysed by transaldolase / glucose-6-phosphate isomerase: HMJ29_19260.
* D-Glucose 1-phosphate <=> D-Glucose 6-phosphate (R08639, EC 5.4.2.2). Catalysed by phosphoglucomutase: HMJ29_00090.
* D-Glucono-1,5-lactone <=> D-Gluconic acid. D-Glucono-1,5-lactone + H2O <=> D-Gluconic acid (R01519, EC 3.1.1.17). Catalysed by gluconolactonase: HMJ29_08525.
* D-Gluconic acid <=> 6-Phospho-D-gluconate. ATP + D-Gluconic acid <=> ADP + 6-Phospho-D-gluconate (R01737, EC 2.7.1.12). Catalysed by gluconokinase: HMJ29_14550.
* D-Glucose 6-phosphate <=> D-Fructose 6-phosphate (R00771, EC 5.3.1.9). Catalysed by transaldolase / glucose-6-phosphate isomerase: HMJ29_19260.
* 1D-myo-Inositol 3-phosphate <=> myo-Inositol. 1D-myo-Inositol 3-phosphate + H2O <=> myo-Inositol + Orthophosphate (R01187, EC 3.1.3.25). Catalysed by myo-inositol-1(or 4)-monophosphatase: HMJ29_07370.
* Starch <=> D-Glucose 1-phosphate. Starch + Orthophosphate <=> Amylose + D-Glucose 1-phosphate (R02111, EC 2.4.1.1). Catalysed by glycogen phosphorylase: glgP (HMJ29_07445); 4-alpha-glucanotransferase: HMJ29_06495; pullulanase: pulA (HMJ29_06200).
* Starch <=> Maltose + Dextrin. Starch <=> Dextrin + Maltose (R02112, EC 3.2.1.1). Catalysed by alpha-amylase: HMJ29_15865.
* Maltodextrin <=> Maltose. Maltodextrin + H2O <=> Maltose (R11262, EC 3.2.1.1). Catalysed by alpha-amylase: HMJ29_15865.
* alpha,alpha-Trehalose <=> D-Glucose. alpha,alpha-Trehalose + H2O <=> 2 D-Glucose (R00010, EC 3.2.1.28). Catalysed by alpha,alpha-trehalase: treF (HMJ29_08540).
* L-Homoserine <=> O-Succinyl-L-homoserine. Succinyl-CoA + L-Homoserine <=> CoA + O-Succinyl-L-homoserine (R01777, EC 2.3.1.46). Catalysed by homoserine O-acetyltransferase/O-succinyltransferase: metX (HMJ29_04600).
* Succinate <=> Succinyl-CoA. ATP + Succinate + CoA <=> ADP + Orthophosphate + Succinyl-CoA (R00405, EC 6.2.1.5). Catalysed by succinyl-CoA synthetase alpha subunit: sucD (HMJ29_10760); succinyl-CoA synthetase beta subunit: sucC (HMJ29_13780).
* Succinate <=> Fumarate. Quinone + Succinate <=> Hydroquinone + Fumarate (R02164, EC 1.3.5.1). Catalysed by succinate dehydrogenase flavoprotein subunit: HMJ29_13440; succinate dehydrogenase iron-sulfur subunit: HMJ29_13435; succinate dehydrogenase cytochrome b subunit: HMJ29_13445.
* L-Threonine <=> Glycine. L-Threonine <=> Glycine + Acetaldehyde (R00751, EC 4.1.2.48). Catalysed by threonine aldolase: HMJ29_00280.
* L-Threonine <=> 2-Oxobutanoate. L-Threonine <=> 2-Oxobutanoate + Ammonia (R00996, EC 4.3.1.19). Catalysed by threonine dehydratase: ilvA.
* (3R,2'S)-Myxol 2'-alpha-L-fucoside <=> (3S,2'S)-4-Ketomyxol 2'-alpha-L-fucoside. (3R,2'S)-Myxol 2'-alpha-L-fucoside + 2 Reduced acceptor + 2 Oxygen <=> (3S,2'S)-4-Ketomyxol 2'-alpha-L-fucoside + 2 Acceptor + 3 H2O (R07557, EC 1.14.99.64). Catalysed by beta-carotene/zeaxanthin 4-ketolase: HMJ29_13310.
* Links Echinenone and 3'-Hydroxyechinenone. Echinenone + 2 Reduced ferredoxin + H+ + Oxygen <=> 3'-Hydroxyechinenone + 2 Oxidized ferredoxin + H2O (R07561, EC 1.14.15.24). Catalysed by beta-carotene 3-hydroxylase: HMJ29_13270.
* Links 3'-Hydroxyechinenone and Phoenicoxanthin. 3'-Hydroxyechinenone + 2 Reduced acceptor + 2 Oxygen <=> Phoenicoxanthin + 2 Acceptor + 3 H2O (R07566, EC 1.14.99.64). Catalysed by beta-carotene/zeaxanthin 4-ketolase: HMJ29_13310.
* Links 3'-Hydroxyechinenone and Adonixanthin. 3'-Hydroxyechinenone + 2 Reduced ferredoxin + H+ + Oxygen <=> Adonixanthin + 2 Oxidized ferredoxin + H2O (R07569, EC 1.14.15.24). Catalysed by beta-carotene 3-hydroxylase: HMJ29_13270.
* Adonixanthin <=> Astaxanthin. Adonixanthin + 2 Reduced acceptor + 2 Oxygen <=> Astaxanthin + 2 Acceptor + 3 H2O (R07573, EC 1.14.99.64). Catalysed by beta-carotene/zeaxanthin 4-ketolase: HMJ29_13310.
* Echinenone <=> 3-Hydroxyechinenone. Echinenone + 2 Reduced ferredoxin + H+ + Oxygen <=> 3-Hydroxyechinenone + 2 Oxidized ferredoxin + H2O (R07562, EC 1.14.15.24). Catalysed by beta-carotene 3-hydroxylase: HMJ29_13270.
* 3-Hydroxyechinenone <=> Phoenicoxanthin. 3-Hydroxyechinenone + 2 Reduced acceptor + 2 Oxygen <=> Phoenicoxanthin + 2 Acceptor + 3 H2O (R07567, EC 1.14.99.63). Catalysed by beta-carotene/zeaxanthin 4-ketolase: HMJ29_13310.
* 3-Hydroxyechinenone <=> Adonixanthin. 3-Hydroxyechinenone + 2 Reduced ferredoxin + H+ + Oxygen <=> Adonixanthin + 2 Oxidized ferredoxin + H2O (R07570, EC 1.14.15.24). Catalysed by beta-carotene 3-hydroxylase: HMJ29_13270.
* Zeaxanthin <=> Adonixanthin. Zeaxanthin + 2 Reduced acceptor + 2 Oxygen <=> Adonixanthin + 2 Acceptor + 3 H2O (R07571, EC 1.14.99.64). Catalysed by beta-carotene/zeaxanthin 4-ketolase: HMJ29_13310.
* Links beta-Cryptoxanthin and 3'-Hydroxyechinenone. beta-Cryptoxanthin + 2 Reduced acceptor + 2 Oxygen <=> 3'-Hydroxyechinenone + 2 Acceptor + 3 H2O (R07564, EC 1.14.99.63). Catalysed by beta-carotene/zeaxanthin 4-ketolase: HMJ29_13310.
* beta-Cryptoxanthin <=> 3-Hydroxyechinenone. beta-Cryptoxanthin + 2 Reduced acceptor + 2 Oxygen <=> 3-Hydroxyechinenone + 2 Acceptor + 3 H2O (R07565, EC 1.14.99.64). Catalysed by beta-carotene/zeaxanthin 4-ketolase: HMJ29_13310.
* Penicillin <=> 6-Aminopenicillanate. Penicillin + H2O <=> Carboxylate + 6-Aminopenicillanate (R02170, EC 3.5.1.11). Catalysed by penicillin G amidase: HMJ29_08720.
* Fe-coproporphyrin III <=> Coproporphyrin III. Fe-coproporphyrin III + 2 H+ <=> Coproporphyrin III + Fe2+ (R11329, EC 4.99.1.9). Catalysed by protoporphyrin/coproporphyrin ferrochelatase: hemH.
* Aminofructose 6-phosphate <=> Iminoerythrose 4-phosphate. Aminofructose 6-phosphate + D-Ribose 5-phosphate <=> Iminoerythrose 4-phosphate + Sedoheptulose 7-phosphate (R06590, EC 2.2.1.1). Catalysed by transketolase: tkt, HMJ29_19635, HMJ29_19645.
* 4,4'-Diaponeurosporene <=> 4,4'-Diaponeurosporenic acid. 4,4'-Diaponeurosporene + 3 Reduced acceptor + 3 Oxygen <=> 4,4'-Diaponeurosporenic acid + 3 Acceptor + 4 H2O (R07654). Catalysed by diapolycopene oxygenase: crtI (HMJ29_07230).
* 4,4'-Diapolycopene <=> 4,4'-Diapolycopenedial. 4,4'-Diapolycopene + 4 Reduced acceptor + 4 Oxygen <=> 4,4'-Diapolycopenedial + 4 Acceptor + 6 H2O (R09671, EC 1.14.99.44). Catalysed by diapolycopene oxygenase: crtI.
* AMP <=> ADP. ATP + AMP <=> 2 ADP (R00127, EC 2.7.4.3). Catalysed by adenylate kinase: HMJ29_11725.
* IMP <=> 1-(5'-Phosphoribosyl)-5-formamido-4-imidazolecarboxamide. IMP + H2O <=> 1-(5'-Phosphoribosyl)-5-formamido-4-imidazolecarboxamide (R01127, EC 3.5.4.10). Catalysed by phosphoribosylaminoimidazolecarboxamide formyltransferase / IMP cyclohydrolase: purH (HMJ29_10030).
* IMP <=> Xanthosine 5'-phosphate. IMP + NAD+ + H2O <=> Xanthosine 5'-phosphate + NADH + H+ (R01130, EC 1.1.1.205). Catalysed by IMP dehydrogenase: guaB (HMJ29_03460).
* Xanthosine 5'-phosphate <=> Xanthine. Xanthosine 5'-phosphate + Diphosphate <=> Xanthine + 5-Phospho-alpha-D-ribose 1-diphosphate (R02142, EC 2.4.2.8). Catalysed by hypoxanthine phosphoribosyltransferase: hpt (HMJ29_11720).
* Xanthosine 5'-phosphate <=> Xanthosine. Xanthosine 5'-phosphate + H2O <=> Xanthosine + Orthophosphate (R02719, EC 3.1.3.5). Catalysed by 5'-nucleotidase: HMJ29_02250; 5'/3'-nucleotidase: surE (HMJ29_16765).
* Xanthosine <=> Xanthine. Xanthosine + Orthophosphate <=> Xanthine + alpha-D-Ribose 1-phosphate (R02297, EC 2.4.2.1). Catalysed by purine-nucleoside phosphorylase: HMJ29_12730.
* L-Asparagine <=> L-Aspartate. ATP + L-Aspartate + Ammonia <=> AMP + Diphosphate + L-Asparagine (R00483, EC 6.3.1.1). Catalysed by aspartate--ammonia ligase: HMJ29_20140.
* L-Asparagine <=> L-Aspartate. L-Asparagine + H2O <=> L-Aspartate + Ammonia (R00485, EC 3.5.1.1). Catalysed by L-asparaginase: HMJ29_14500; L-asparaginase / beta-aspartyl-peptidase: HMJ29_18165, HMJ29_18730.
* Sulfate <=> Adenylyl sulfate. ATP + Sulfate <=> Diphosphate + Adenylyl sulfate (R00529, EC 2.7.7.4). Catalysed by sulfate adenylyltransferase subunit 1: HMJ29_15435; sulfate adenylyltransferase subunit 2: HMJ29_15440.
* L-Asparagine <=> L-Aspartate. ATP + L-Aspartate + L-Glutamine + H2O <=> AMP + Diphosphate + L-Asparagine + L-Glutamate (R00578, EC 6.3.5.4). Catalysed by asparagine synthase (glutamine-hydrolysing): asnB (HMJ29_11560), asnB (HMJ29_11675).
* N-Acetylornithine <=> L-Ornithine. N-Acetylornithine + H2O <=> Acetate + L-Ornithine (R00669, EC 3.5.1.16). Catalysed by acetylornithine deacetylase: HMJ29_06085.
* Ethanol <=> Acetaldehyde. Ethanol + NADP+ <=> Acetaldehyde + NADPH + H+ (R00746, EC 1.1.1.2). Catalysed by alcohol dehydrogenase (NADP+): HMJ29_10595.
* 5-Phosphoribosylamine <=> 5-Phospho-alpha-D-ribose 1-diphosphate. 5-Phosphoribosylamine + Diphosphate + L-Glutamate <=> L-Glutamine + 5-Phospho-alpha-D-ribose 1-diphosphate + H2O (R01072, EC 2.4.2.14). Catalysed by amidophosphoribosyltransferase: purF (HMJ29_05205).
* L-Leucine <=> 4-Methyl-2-oxopentanoate. L-Leucine + H2O + NAD+ <=> 4-Methyl-2-oxopentanoate + Ammonia + NADH + H+ (R01088, EC 1.4.1.9). Catalysed by leucine dehydrogenase: HMJ29_07970.
* L-Leucine <=> 4-Methyl-2-oxopentanoate. L-Leucine + 2-Oxoglutarate <=> 4-Methyl-2-oxopentanoate + L-Glutamate (R01090, EC 2.6.1.42). Catalysed by branched-chain amino acid aminotransferase: HMJ29_00595, HMJ29_02135, HMJ29_17960.
* Butanoyl-CoA <=> Crotonoyl-CoA. Butanoyl-CoA + FAD <=> FADH2 + Crotonoyl-CoA (R01175, EC 1.3.8.1). Catalysed by butyryl-CoA dehydrogenase: HMJ29_04405.
* alpha-D-Glucose <=> beta-D-Glucose (R01602, EC 5.1.3.3). Catalysed by aldose 1-epimerase: HMJ29_15200, HMJ29_16470.
* N-Acetylornithine <=> N-Acetyl-L-glutamate 5-semialdehyde. N-Acetylornithine + 2-Oxoglutarate <=> N-Acetyl-L-glutamate 5-semialdehyde + L-Glutamate (R02283, EC 2.6.1.11). Catalysed by acetylornithine/N-succinyldiaminopimelate aminotransferase: HMJ29_06115, HMJ29_13970.
* Bilirubin beta-diglucuronide <=> D-Urobilinogen. Bilirubin beta-diglucuronide + 2 H2O + 3 Reduced acceptor <=> D-Urobilinogen + 2 D-Glucuronate + 3 Acceptor (R04979, EC 3.2.1.31). Catalysed by beta-glucuronidase: HMJ29_15305.
* Prunasin <=> Mandelonitrile. Prunasin + H2O <=> Mandelonitrile + D-Glucose (R02558, EC 3.2.1.21). Catalysed by beta-glucosidase: HMJ29_06350, bglX, HMJ29_13620, HMJ29_14570.
* Long-chain acyl-CoA <=> Long-chain alcohol. Long-chain acyl-CoA + 2 NADPH + 2 H+ <=> Long-chain alcohol + 2 NADP+ + CoA (R10104, EC 1.2.1.84). Catalysed by alcohol-forming fatty acyl-CoA reductase: HMJ29_06065.
* Prunasin <=> Amygdalin. Prunasin + D-Glucose <=> Amygdalin + H2O (R02985, EC 3.2.1.21). Catalysed by beta-glucosidase: HMJ29_06350, bglX, HMJ29_13620, HMJ29_14570.
* (S)-3-Hydroxybutanoyl-CoA <=> Crotonoyl-CoA. (S)-3-Hydroxybutanoyl-CoA <=> Crotonoyl-CoA + H2O (R03026, EC 4.2.1.150). Catalysed by short-chain-enoyl-CoA hydratase: HMJ29_04690.
* (S)-2-Methylbutanoyl-CoA <=> 2-Methylbut-2-enoyl-CoA. (S)-2-Methylbutanoyl-CoA + Acceptor <=> 2-Methylbut-2-enoyl-CoA + Reduced acceptor (R03172, EC 1.3.8.1). Catalysed by butyryl-CoA dehydrogenase: HMJ29_04405.
* 5-Phosphoribosylamine <=> 5'-Phosphoribosylglycinamide. ATP + 5-Phosphoribosylamine + Glycine <=> ADP + Orthophosphate + 5'-Phosphoribosylglycinamide (R04144, EC 6.3.4.13). Catalysed by phosphoribosylamine---glycine ligase: purD (HMJ29_05215).
* 5'-Phosphoribosylglycinamide <=> 5'-Phosphoribosyl-N-formylglycinamide. 10-Formyltetrahydrofolate + 5'-Phosphoribosylglycinamide <=> Tetrahydrofolate + 5'-Phosphoribosyl-N-formylglycinamide (R04325, EC 2.1.2.2). Catalysed by phosphoribosylglycinamide formyltransferase 1: purN (HMJ29_05210).
* 5'-Phosphoribosyl-N-formylglycinamide <=> 2-(Formamido)-N1-(5'-phosphoribosyl)acetamidine. ATP + 5'-Phosphoribosyl-N-formylglycinamide + L-Glutamine + H2O <=> ADP + Orthophosphate + 2-(Formamido)-N1-(5'-phosphoribosyl)acetamidine + L-Glutamate (R04463, EC 6.3.5.3). Catalysed by phosphoribosylformylglycinamidine synthase subunit PurQ / glutaminase: HMJ29_05230; phosphoribosylformylglycinamidine synthase subunit PurSL: HMJ29_05235.
* 2-(Formamido)-N1-(5'-phosphoribosyl)acetamidine <=> Aminoimidazole ribotide. ATP + 2-(Formamido)-N1-(5'-phosphoribosyl)acetamidine <=> ADP + Orthophosphate + Aminoimidazole ribotide (R04208, EC 6.3.3.1). Catalysed by phosphoribosylformylglycinamidine cyclo-ligase: HMJ29_05200.
* Aminoimidazole ribotide <=> 5-Carboxyamino-1-(5-phospho-D-ribosyl)imidazole. ATP + Aminoimidazole ribotide + HCO3- <=> ADP + Orthophosphate + 5-Carboxyamino-1-(5-phospho-D-ribosyl)imidazole (R07404, EC 6.3.4.18). Catalysed by 5-(carboxyamino)imidazole ribonucleotide synthase: HMJ29_18220.
* 5-Carboxyamino-1-(5-phospho-D-ribosyl)imidazole <=> 1-(5-Phospho-D-ribosyl)-5-amino-4-imidazolecarboxylate (R07405, EC 5.4.99.18). Catalysed by 5-(carboxyamino)imidazole ribonucleotide mutase: purE (HMJ29_12600), purE (HMJ29_18215).
* 1-(5-Phospho-D-ribosyl)-5-amino-4-imidazolecarboxylate <=> 1-(5'-Phosphoribosyl)-5-amino-4-(N-succinocarboxamide)-imidazole. ATP + 1-(5-Phospho-D-ribosyl)-5-amino-4-imidazolecarboxylate + L-Aspartate <=> ADP + Orthophosphate + 1-(5'-Phosphoribosyl)-5-amino-4-(N-succinocarboxamide)-imidazole (R04591, EC 6.3.2.6). Catalysed by phosphoribosylaminoimidazole-succinocarboxamide synthase: HMJ29_05225.
* 1-(5'-Phosphoribosyl)-5-amino-4-(N-succinocarboxamide)-imidazole <=> 1-(5'-Phosphoribosyl)-5-amino-4-imidazolecarboxamide. 1-(5'-Phosphoribosyl)-5-amino-4-(N-succinocarboxamide)-imidazole <=> Fumarate + 1-(5'-Phosphoribosyl)-5-amino-4-imidazolecarboxamide (R04559, EC 4.3.2.2). Catalysed by adenylosuccinate lyase: purB (HMJ29_01020).
* 1-(5'-Phosphoribosyl)-5-amino-4-imidazolecarboxamide <=> 1-(5'-Phosphoribosyl)-5-formamido-4-imidazolecarboxamide. 10-Formyltetrahydrofolate + 1-(5'-Phosphoribosyl)-5-amino-4-imidazolecarboxamide <=> Tetrahydrofolate + 1-(5'-Phosphoribosyl)-5-formamido-4-imidazolecarboxamide (R04560, EC 2.1.2.3). Catalysed by phosphoribosylaminoimidazolecarboxamide formyltransferase / IMP cyclohydrolase: purH.
* 2-Octaprenyl-6-methoxy-1,4-benzoquinone <=> 2-Octaprenyl-3-methyl-6-methoxy-1,4-benzoquinone. 2-Octaprenyl-6-methoxy-1,4-benzoquinone + S-Adenosyl-L-methionine <=> 2-Octaprenyl-3-methyl-6-methoxy-1,4-benzoquinone + S-Adenosyl-L-homocysteine (R04990). Catalysed by demethylmenaquinone methyltransferase / 2-methoxy-6-polyprenyl-1,4-benzoquinol methylase: ubiE.
* UDP-glucose <=> D-Glucose 1-phosphate. UTP + D-Glucose 1-phosphate <=> Diphosphate + UDP-glucose (R00289, EC 2.7.7.9). Catalysed by UTP--glucose-1-phosphate uridylyltransferase: HMJ29_18135.
* UDP-glucose <=> Amylose. UDP-glucose + Amylose <=> UDP + Amylose (R00292, EC 2.4.1.11). Catalysed by glycogen synthase: HMJ29_00875.
* D-Fructose <=> D-Fructose 6-phosphate. ATP + D-Fructose <=> ADP + D-Fructose 6-phosphate (R00760, EC 2.7.1.4). Catalysed by fructokinase: HMJ29_13675, HMJ29_13900.
* Sucrose <=> D-Fructose. Sucrose + H2O <=> D-Fructose + D-Glucose (R00801, EC 3.2.1.20). Catalysed by alpha-glucosidase: HMJ29_01390, HMJ29_19335.
* UDP-glucose <=> alpha,alpha'-Trehalose 6-phosphate. UDP-glucose + alpha-D-Glucose 6-phosphate <=> UDP + alpha,alpha'-Trehalose 6-phosphate (R02737, EC 2.4.1.15). Catalysed by trehalose 6-phosphate synthase/phosphatase: HMJ29_11530, HMJ29_19195.
* alpha,alpha'-Trehalose 6-phosphate <=> alpha,alpha-Trehalose. alpha,alpha'-Trehalose 6-phosphate + H2O <=> alpha,alpha-Trehalose + Orthophosphate (R02778, EC 3.1.3.12). Catalysed by trehalose 6-phosphate synthase/phosphatase: HMJ29_11530, HMJ29_19195.
* (S)-3-Methyl-2-oxopentanoic acid + Enzyme N6-(lipoyl)lysine <=> [Dihydrolipoyllysine-residue (2-methylpropanoyl)transferase] S-(2-methylbutanoyl)dihydrolipoyllysine + CO2 (R04225, EC 1.2.4.4). Catalysed by 2-oxoisovalerate dehydrogenase E1 component: HMJ29_05655, HMJ29_17860.
* Prephytoene diphosphate <=> all-trans-Phytoene + Diphosphate (R07270, EC 2.5.1.32). Catalysed by 15-cis-phytoene synthase: HMJ29_13290.
* Enzyme N6-(dihydrolipoyl)lysine + NAD+ <=> Enzyme N6-(lipoyl)lysine + NADH + H+ (R07618, EC 1.8.1.4). Catalysed by dihydrolipoyl dehydrogenase: lpdA.

Other genes on the map
* plsX (HMJ29_15890): phosphate acyltransferase PlsX [K03621; EC 2.3.1.274]

The pathway described above: Biosynthesis of secondary metabolites - Hymenobacter taeanensis
KEGG pathway hts01110

Modules complete in this genome
* Lysine biosynthesis, DAP aminotransferase pathway, aspartate => lysine (M00527)
* Valine/isoleucine biosynthesis, pyruvate => valine / 2-oxobutanoate => isoleucine (M00019)
* Cysteine biosynthesis, serine => cysteine (M00021)
* Tryptophan biosynthesis, chorismate => tryptophan (M00023)
* Threonine biosynthesis, aspartate => homoserine => threonine (M00018)
* Heme biosynthesis, plants and bacteria, glutamate => heme (M00121)
* Lycopene biosynthesis, geranylgeranyl-PP => lycopene (M00097)
* Leucine biosynthesis, 2-oxoisovalerate => 2-oxoisocaproate (M00432)
* dTDP-L-Rha biosynthesis, Glc-1P => dTDP-L-Rha (M00793)
* Astaxanthin biosynthesis, beta-carotene => astaxanthin (M01044)
* Zeaxanthin biosynthesis, lycopene => beta-carotene => zeaxanthin (M01045)

Related pathways
* Glycolysis / Gluconeogenesis; Citrate cycle (TCA cycle); Pentose phosphate pathway; Ascorbate and aldarate metabolism; Ubiquinone and other terpenoid-quinone biosynthesis; Arginine biosynthesis; Purine metabolism; Alanine, aspartate and glutamate metabolism; Glycine, serine and threonine metabolism; Monobactam biosynthesis; Cysteine and methionine metabolism; Valine, leucine and isoleucine degradation; Valine, leucine and isoleucine biosynthesis; Lysine biosynthesis; Carbapenem biosynthesis; Histidine metabolism; Tryptophan metabolism; Phenylalanine, tyrosine and tryptophan biosynthesis; Novobiocin biosynthesis; Cyanoamino acid metabolism; Starch and sucrose metabolism; Streptomycin biosynthesis; Polyketide sugar unit biosynthesis; Acarbose and validamycin biosynthesis; Glycerophospholipid metabolism; alpha-Linolenic acid metabolism; Glyoxylate and dicarboxylate metabolism; Butanoate metabolism; Riboflavin metabolism; Pantothenate and CoA biosynthesis; Porphyrin metabolism; Terpenoid backbone biosynthesis; Carotenoid biosynthesis; Biosynthesis of various plant secondary metabolites
